A KEGG organism pathway
Organism: Enterobacteriaceae bacterium S05 (Prokaryotes > Bacteria > Enterobacteria > unclassified Enterobacteriaceae) (part 2 of 11)
Derived from the reference map by orthology, which does not show that the pathway is active here.

Reaction sequence 5:
Step 6: Aminoimidazole ribotide <=> 5-Carboxyamino-1-(5-phospho-D-ribosyl)imidazole. ATP + Aminoimidazole ribotide + HCO3- <=> ADP + Orthophosphate + 5-Carboxyamino-1-(5-phospho-D-ribosyl)imidazole (R07404, EC 6.3.4.18). Catalysed by 5-(carboxyamino)imidazole ribonucleotide synthase: CUC76_09080.
Step 7: 5-Carboxyamino-1-(5-phospho-D-ribosyl)imidazole <=> 1-(5-Phospho-D-ribosyl)-5-amino-4-imidazolecarboxylate (R07405, EC 5.4.99.18). Catalysed by 5-(carboxyamino)imidazole ribonucleotide mutase: purE (CUC76_09075).
Step 8: 1-(5-Phospho-D-ribosyl)-5-amino-4-imidazolecarboxylate <=> 1-(5'-Phosphoribosyl)-5-amino-4-(N-succinocarboxamide)-imidazole. ATP + 1-(5-Phospho-D-ribosyl)-5-amino-4-imidazolecarboxylate + L-Aspartate <=> ADP + Orthophosphate + 1-(5'-Phosphoribosyl)-5-amino-4-(N-succinocarboxamide)-imidazole (R04591, EC 6.3.2.6). Catalysed by phosphoribosylaminoimidazole-succinocarboxamide synthase: CUC76_22315.
Step 9: 1-(5'-Phosphoribosyl)-5-amino-4-(N-succinocarboxamide)-imidazole <=> 1-(5'-Phosphoribosyl)-5-amino-4-imidazolecarboxamide. 1-(5'-Phosphoribosyl)-5-amino-4-(N-succinocarboxamide)-imidazole <=> Fumarate + 1-(5'-Phosphoribosyl)-5-amino-4-imidazolecarboxamide (R04559, EC 4.3.2.2). Catalysed by adenylosuccinate lyase: CUC76_05560.
Step 10: 1-(5'-Phosphoribosyl)-5-amino-4-imidazolecarboxamide <=> 1-(5'-Phosphoribosyl)-5-formamido-4-imidazolecarboxamide. 10-Formyltetrahydrofolate + 1-(5'-Phosphoribosyl)-5-amino-4-imidazolecarboxamide <=> Tetrahydrofolate + 1-(5'-Phosphoribosyl)-5-formamido-4-imidazolecarboxamide (R04560, EC 2.1.2.3). Catalysed by phosphoribosylaminoimidazolecarboxamide formyltransferase / IMP cyclohydrolase: purH (CUC76_14155).
Step 11: 1-(5'-Phosphoribosyl)-5-formamido-4-imidazolecarboxamide <=> IMP. IMP + H2O <=> 1-(5'-Phosphoribosyl)-5-formamido-4-imidazolecarboxamide (R01127, EC 3.5.4.10). Catalysed by phosphoribosylaminoimidazolecarboxamide formyltransferase / IMP cyclohydrolase: purH.

Reaction sequence 6:
Step 1: beta-D-Glucose 6-phosphate <=> D-Glucono-1,5-lactone 6-phosphate. beta-D-Glucose 6-phosphate + NADP+ <=> D-Glucono-1,5-lactone 6-phosphate + NADPH + H+ (R02736, EC 1.1.1.363, 1.1.1.49). Catalysed by glucose-6-phosphate 1-dehydrogenase: zwf (CUC76_24695). Alternatively: beta-D-Glucose 6-phosphate + NAD+ <=> D-Glucono-1,5-lactone 6-phosphate + NADH + H+ (R10907, EC 1.1.1.363). Catalysed by glucose-6-phosphate 1-dehydrogenase: zwf.
Step 2: D-Glucono-1,5-lactone 6-phosphate <=> 6-Phospho-D-gluconate. D-Glucono-1,5-lactone 6-phosphate + H2O <=> 6-Phospho-D-gluconate (R02035, EC 3.1.1.31). Catalysed by 6-phosphogluconolactonase: CUC76_07480, CUC76_12855.
Step 3: 6-Phospho-D-gluconate <=> D-Ribulose 5-phosphate. 6-Phospho-D-gluconate + NADP+ <=> D-Ribulose 5-phosphate + CO2 + NADPH + H+ (R01528, EC 1.1.1.44). Catalysed by 6-phosphogluconate dehydrogenase: CUC76_23975. Alternatively: 6-Phospho-D-gluconate + NAD+ <=> D-Ribulose 5-phosphate + CO2 + NADH + H+ (R10221, EC 1.1.1.343). Catalysed by 6-phosphogluconate dehydrogenase: CUC76_23975.
Step 4: D-Ribulose 5-phosphate <=> D-Xylulose 5-phosphate (R01529, EC 5.1.3.1). Catalysed by ribulose-phosphate 3-epimerase: CUC76_17480.
Step 5: From the product of step 3: D-Ribulose 5-phosphate <=> D-Ribose 5-phosphate. D-Ribose 5-phosphate <=> D-Ribulose 5-phosphate (R01056, EC 5.3.1.6). Catalysed by ribose 5-phosphate isomerase A: CUC76_19545.
Step 6: D-Ribose 5-phosphate + D-Xylulose 5-phosphate <=> Sedoheptulose 7-phosphate + D-Glyceraldehyde 3-phosphate. Sedoheptulose 7-phosphate + D-Glyceraldehyde 3-phosphate <=> D-Ribose 5-phosphate + D-Xylulose 5-phosphate (R01641, EC 2.2.1.1). Catalysed by transketolase: CUC76_07195, CUC76_07200, CUC76_08405, CUC76_08410, tkt (CUC76_19505), tkt (CUC76_22370).
Step 7: Sedoheptulose 7-phosphate + D-Glyceraldehyde 3-phosphate <=> D-Erythrose 4-phosphate + D-Fructose 6-phosphate (R08575, EC 2.2.1.2). Catalysed by transaldolase: tal (CUC76_11640), tal (CUC76_22375).
Step 8: D-Erythrose 4-phosphate + D-Xylulose 5-phosphate <=> D-Fructose 6-phosphate + D-Glyceraldehyde 3-phosphate. D-Fructose 6-phosphate + D-Glyceraldehyde 3-phosphate <=> D-Erythrose 4-phosphate + D-Xylulose 5-phosphate (R01067, EC 2.2.1.1). Catalysed by transketolase: CUC76_07195, CUC76_07200, CUC76_08405, CUC76_08410, tkt.
Step 9: D-Fructose 6-phosphate <=> alpha-D-Glucose 6-phosphate. alpha-D-Glucose 6-phosphate <=> D-Fructose 6-phosphate (R13199, EC 5.3.1.9). Catalysed by glucose-6-phosphate isomerase: CUC76_14035.
Step 10: alpha-D-Glucose 6-phosphate <=> beta-D-Glucose 6-phosphate (R02739, EC 5.1.3.15, 5.3.1.9). Catalysed by glucose-6-phosphate 1-epimerase: CUC76_04720; glucose-6-phosphate isomerase: CUC76_14035.

Reaction sequence 7:
Step 1: Pyruvate <=> (S)-2-Acetolactate. (S)-2-Acetolactate + CO2 <=> 2 Pyruvate (R00226, EC 2.2.1.6). Catalysed by acetolactate synthase I/II/III large subunit: alsS (CUC76_00715), CUC76_11230, CUC76_14770, ilvB (CUC76_15745), CUC76_19490, CUC76_21595; acetolactate synthase I/III small subunit: CUC76_11225, CUC76_15750; acetolactate synthase II small subunit: CUC76_14765.
Step 2: (S)-2-Acetolactate <=> 3-Hydroxy-3-methyl-2-oxobutanoic acid (R05071, EC 1.1.1.86). Catalysed by ketol-acid reductoisomerase: CUC76_14740.
Step 3: 3-Hydroxy-3-methyl-2-oxobutanoic acid => (R)-2,3-Dihydroxy-3-methylbutanoate. (R)-2,3-Dihydroxy-3-methylbutanoate + NADP+ <=> 3-Hydroxy-3-methyl-2-oxobutanoic acid + NADPH + H+ (R04440, EC 1.1.1.86). Catalysed by ketol-acid reductoisomerase: CUC76_14740.
Alternative to steps 2-3: (S)-2-Acetolactate => (R)-2,3-Dihydroxy-3-methylbutanoate. (R)-2,3-Dihydroxy-3-methylbutanoate + NADP+ <=> (S)-2-Acetolactate + NADPH + H+ (R04439, EC 1.1.1.86). Catalysed by ketol-acid reductoisomerase: CUC76_14740.
Step 4: (R)-2,3-Dihydroxy-3-methylbutanoate <=> 3-Methyl-2-oxobutanoic acid. (R)-2,3-Dihydroxy-3-methylbutanoate <=> 3-Methyl-2-oxobutanoic acid + H2O (R04441, EC 4.2.1.9). Catalysed by dihydroxy-acid dehydratase: CUC76_14755.
Step 5: 3-Methyl-2-oxobutanoic acid <=> L-Valine. L-Valine + 2-Oxoglutarate <=> 3-Methyl-2-oxobutanoic acid + L-Glutamate (R01214, EC 2.6.1.42). Catalysed by branched-chain amino acid aminotransferase: CUC76_14760.
Step 6: New starting compound: 2-Oxobutanoate <=> (S)-2-Aceto-2-hydroxybutanoate. Pyruvate + 2-Oxobutanoate <=> (S)-2-Aceto-2-hydroxybutanoate + CO2 (R08648, EC 2.2.1.6). Catalysed by acetolactate synthase I/II/III large subunit: alsS, CUC76_11230, CUC76_14770, ilvB, CUC76_19490, CUC76_21595; acetolactate synthase I/III small subunit: CUC76_11225, CUC76_15750; acetolactate synthase II small subunit: CUC76_14765.
Step 7: (S)-2-Aceto-2-hydroxybutanoate <=> (R)-3-Hydroxy-3-methyl-2-oxopentanoate (R05069, EC 1.1.1.86). Catalysed by ketol-acid reductoisomerase: CUC76_14740.
Step 8: (R)-3-Hydroxy-3-methyl-2-oxopentanoate => (R)-2,3-Dihydroxy-3-methylpentanoate. (R)-2,3-Dihydroxy-3-methylpentanoate + NADP+ <=> (R)-3-Hydroxy-3-methyl-2-oxopentanoate + NADPH + H+ (R05068, EC 1.1.1.86). Catalysed by ketol-acid reductoisomerase: CUC76_14740.
Step 9: (R)-2,3-Dihydroxy-3-methylpentanoate <=> (S)-3-Methyl-2-oxopentanoic acid. (R)-2,3-Dihydroxy-3-methylpentanoate <=> (S)-3-Methyl-2-oxopentanoic acid + H2O (R05070, EC 4.2.1.9). Catalysed by dihydroxy-acid dehydratase: CUC76_14755.
Step 10: (S)-3-Methyl-2-oxopentanoic acid <=> L-Isoleucine. L-Isoleucine + 2-Oxoglutarate <=> (S)-3-Methyl-2-oxopentanoic acid + L-Glutamate (R02199, EC 2.6.1.42). Catalysed by branched-chain amino acid aminotransferase: CUC76_14760.

Reaction sequence 8 (genes listed for only part of it):
Step 1: L-Methionine <=> S-Adenosyl-L-methionine. Orthophosphate + Diphosphate + S-Adenosyl-L-methionine <=> ATP + L-Methionine + H2O (R00177, EC 2.5.1.6). Catalysed by S-adenosylmethionine synthetase: metK (CUC76_19390).
Step 2: S-Adenosyl-L-methionine <=> S-Adenosylmethioninamine. S-Adenosyl-L-methionine + H+ <=> S-Adenosylmethioninamine + CO2 (R00178, EC 4.1.1.50). Catalysed by S-adenosylmethionine decarboxylase: CUC76_11000.
Step 3: S-Adenosylmethioninamine <=> 5'-Methylthioadenosine. S-Adenosylmethioninamine + Putrescine <=> 5'-Methylthioadenosine + Spermidine (R01920, EC 2.5.1.16). Catalysed by spermidine synthase: CUC76_10995.
Step 4: 5'-Methylthioadenosine <=> 5-Methylthio-D-ribose. 5'-Methylthioadenosine + H2O <=> Adenine + 5-Methylthio-D-ribose (R01401, EC 3.2.2.9). Catalysed by adenosylhomocysteine nucleosidase: CUC76_10745.
Step 5: 5-Methylthio-D-ribose <=> S-Methyl-5-thio-D-ribose 1-phosphate. ATP + 5-Methylthio-D-ribose <=> ADP + S-Methyl-5-thio-D-ribose 1-phosphate (R04143, EC 2.7.1.100). Catalysed by 5-methylthioribose kinase: CUC76_08270.
Alternative to steps 4-5: 5'-Methylthioadenosine <=> S-Methyl-5-thio-D-ribose 1-phosphate. 5'-Methylthioadenosine + Orthophosphate <=> Adenine + S-Methyl-5-thio-D-ribose 1-phosphate (R01402, EC 2.4.2.28). Catalysed by purine-nucleoside/S-methyl-5'-thioadenosine phosphorylase / adenosine deaminase: CUC76_00415, CUC76_21795.
Step 6: S-Methyl-5-thio-D-ribose 1-phosphate <=> S-Methyl-5-thio-D-ribulose 1-phosphate (R04420, EC 5.3.1.23). Catalysed by methylthioribose-1-phosphate isomerase: mtnA (CUC76_08265).
Step 7: S-Methyl-5-thio-D-ribulose 1-phosphate <=> 2,3-Diketo-5-methylthiopentyl-1-phosphate. S-Methyl-5-thio-D-ribulose 1-phosphate <=> 2,3-Diketo-5-methylthiopentyl-1-phosphate + H2O (R07392, EC 4.2.1.109). Catalysed by methylthioribulose-1-phosphate dehydratase: CUC76_08225.
Step 8: 2,3-Diketo-5-methylthiopentyl-1-phosphate <=> 2-Hydroxy-3-keto-5-methylthiopentenyl-1-phosphate. Reaction R07393. No gene is listed for this step.
Step 9: 2-Hydroxy-3-keto-5-methylthiopentenyl-1-phosphate <=> 1,2-Dihydroxy-5-(methylthio)pent-1-en-3-one. Reaction R07394. No gene is listed for this step.
Alternative to steps 8-9: 2,3-Diketo-5-methylthiopentyl-1-phosphate <=> 1,2-Dihydroxy-5-(methylthio)pent-1-en-3-one. 2,3-Diketo-5-methylthiopentyl-1-phosphate + H2O <=> 1,2-Dihydroxy-5-(methylthio)pent-1-en-3-one + Orthophosphate (R07395, EC 3.1.3.77). Catalysed by enolase-phosphatase E1: mtnC (CUC76_08175).
Step 10: 1,2-Dihydroxy-5-(methylthio)pent-1-en-3-one <=> 4-Methylthio-2-oxobutanoic acid. 1,2-Dihydroxy-5-(methylthio)pent-1-en-3-one + Oxygen <=> 4-Methylthio-2-oxobutanoic acid + Formate (R07364, EC 1.13.11.54). Catalysed by 1,2-dihydroxy-3-keto-5-methylthiopentene dioxygenase: CUC76_08180.
Step 11: 4-Methylthio-2-oxobutanoic acid => L-Methionine. 4-Methylthio-2-oxobutanoic acid + L-Glutamate <=> L-Methionine + 2-Oxoglutarate (R07396, EC 2.6.1.57). Catalysed by aromatic-amino-acid transaminase: CUC76_03935, CUC76_13885. Alternatively: L-Glutamine + 4-Methylthio-2-oxobutanoic acid <=> 2-Oxoglutaramate + L-Methionine (R12507, EC 2.6.1.117). Catalysed by L-glutamine---4-(methylsulfanyl)-2-oxobutanoate aminotransferase: CUC76_03955.

Reaction sequence 9:
Step 1: L-Glutamate <=> L-Glutamyl-tRNA(Glu). tRNA(Glu) + L-Glutamate + ATP <=> L-Glutamyl-tRNA(Glu) + Diphosphate + AMP (R05578, EC 6.1.1.17). Catalysed by glutamyl-tRNA synthetase: CUC76_22545.
Step 2: L-Glutamyl-tRNA(Glu) <=> (S)-4-Amino-5-oxopentanoate. L-Glutamyl-tRNA(Glu) + NADPH + H+ <=> (S)-4-Amino-5-oxopentanoate + tRNA(Glu) + NADP+ (R04109, EC 1.2.1.70). Catalysed by glutamyl-tRNA reductase: CUC76_25295.
Step 3: (S)-4-Amino-5-oxopentanoate <=> 5-Aminolevulinate. 5-Aminolevulinate <=> (S)-4-Amino-5-oxopentanoate (R02272, EC 5.4.3.8). Catalysed by glutamate-1-semialdehyde 2,1-aminomutase: hemL (CUC76_10770).
Step 4: 5-Aminolevulinate <=> Porphobilinogen. 2 5-Aminolevulinate <=> Porphobilinogen + 2 H2O (R00036, EC 4.2.1.24). Catalysed by porphobilinogen synthase: CUC76_10010.
Step 5: Porphobilinogen <=> Hydroxymethylbilane. 4 Porphobilinogen + H2O <=> Hydroxymethylbilane + 4 Ammonia (R00084, EC 2.5.1.61). Catalysed by hydroxymethylbilane synthase: CUC76_14590.
Step 6: Hydroxymethylbilane <=> Uroporphyrinogen III. Hydroxymethylbilane <=> Uroporphyrinogen III + H2O (R03165, EC 4.2.1.75). Catalysed by uroporphyrinogen-III synthase: CUC76_14595.
Step 7: Uroporphyrinogen III <=> Coproporphyrinogen III. Uroporphyrinogen III <=> Coproporphyrinogen III + 4 CO2 (R03197, EC 4.1.1.37). Catalysed by uroporphyrinogen decarboxylase: CUC76_14200.
Step 8: Coproporphyrinogen III <=> Protoporphyrinogen IX. Coproporphyrinogen III + Oxygen <=> Protoporphyrinogen IX + 2 CO2 + 2 H2O (R03220, EC 1.3.3.3). Catalysed by coproporphyrinogen III oxidase: CUC76_22385. Alternatively: Coproporphyrinogen III + 2 S-Adenosyl-L-methionine <=> Protoporphyrinogen IX + 2 CO2 + 2 L-Methionine + 2 5'-Deoxyadenosine (R06895, EC 1.3.98.3). Catalysed by oxygen-independent coproporphyrinogen III oxidase: hemN (CUC76_15280).
Step 9: Protoporphyrinogen IX <=> Protoporphyrin. Protoporphyrinogen IX + 3 Quinone <=> Protoporphyrin + 3 Hydroquinone (R09489, EC 1.3.5.3). Catalysed by menaquinone-dependent protoporphyrinogen oxidase: CUC76_14385.
Step 10: Protoporphyrin <=> Heme. Protoporphyrin + Fe2+ <=> Heme + 2 H+ (R00310, EC 4.98.1.1). Catalysed by protoporphyrin/coproporphyrin ferrochelatase: CUC76_09285.

Reaction sequence 10:
Step 1: 5-Phospho-alpha-D-ribose 1-diphosphate <=> 1-(5-Phospho-D-ribosyl)-ATP. 1-(5-Phospho-D-ribosyl)-ATP + Diphosphate <=> ATP + 5-Phospho-alpha-D-ribose 1-diphosphate (R01071, EC 2.4.2.17). Catalysed by ATP phosphoribosyltransferase: CUC76_24065.
Step 2: 1-(5-Phospho-D-ribosyl)-ATP <=> Phosphoribosyl-AMP. 1-(5-Phospho-D-ribosyl)-ATP + H2O <=> Phosphoribosyl-AMP + Diphosphate (R04035, EC 3.6.1.31). Catalysed by phosphoribosyl-AMP cyclohydrolase / phosphoribosyl-ATP pyrophosphohydrolase: CUC76_24030.
Step 3: Phosphoribosyl-AMP <=> 5-(5-Phospho-D-ribosylaminoformimino)-1-(5-phosphoribosyl)-imidazole-4-carboxamide. Phosphoribosyl-AMP + H2O <=> 5-(5-Phospho-D-ribosylaminoformimino)-1-(5-phosphoribosyl)-imidazole-4-carboxamide (R04037, EC 3.5.4.19). Catalysed by phosphoribosyl-AMP cyclohydrolase / phosphoribosyl-ATP pyrophosphohydrolase: CUC76_24030.
Step 4: 5-(5-Phospho-D-ribosylaminoformimino)-1-(5-phosphoribosyl)-imidazole-4-carboxamide <=> N-(5'-Phospho-D-1'-ribulosylformimino)-5-amino-1-(5''-phospho-D-ribosyl)-4-imidazolecarboxamide (R04640, EC 5.3.1.16). Catalysed by phosphoribosylformimino-5-aminoimidazole carboxamide ribotide isomerase: hisA (CUC76_24040).
Step 5: N-(5'-Phospho-D-1'-ribulosylformimino)-5-amino-1-(5''-phospho-D-ribosyl)-4-imidazolecarboxamide <=> D-erythro-1-(Imidazol-4-yl)glycerol 3-phosphate. N-(5'-Phospho-D-1'-ribulosylformimino)-5-amino-1-(5''-phospho-D-ribosyl)-4-imidazolecarboxamide + L-Glutamine <=> D-erythro-1-(Imidazol-4-yl)glycerol 3-phosphate + 1-(5'-Phosphoribosyl)-5-amino-4-imidazolecarboxamide + L-Glutamate (R04558, EC 4.3.2.10). Catalysed by imidazole glycerol-phosphate synthase subunit HisF: hisF (CUC76_24035); imidazole glycerol-phosphate synthase subunit HisH: hisH (CUC76_24045).
Step 6: D-erythro-1-(Imidazol-4-yl)glycerol 3-phosphate <=> 3-(Imidazol-4-yl)-2-oxopropyl phosphate. D-erythro-1-(Imidazol-4-yl)glycerol 3-phosphate <=> 3-(Imidazol-4-yl)-2-oxopropyl phosphate + H2O (R03457, EC 4.2.1.19). Catalysed by imidazoleglycerol-phosphate dehydratase / histidinol-phosphatase: CUC76_24050.
Step 7: 3-(Imidazol-4-yl)-2-oxopropyl phosphate <=> L-Histidinol phosphate. L-Histidinol phosphate + 2-Oxoglutarate <=> 3-(Imidazol-4-yl)-2-oxopropyl phosphate + L-Glutamate (R03243, EC 2.6.1.9). Catalysed by histidinol-phosphate aminotransferase: CUC76_24055.
Step 8: L-Histidinol phosphate <=> L-Histidinol. L-Histidinol phosphate + H2O <=> L-Histidinol + Orthophosphate (R03013, EC 3.1.3.15). Catalysed by imidazoleglycerol-phosphate dehydratase / histidinol-phosphatase: CUC76_24050.
Step 9: L-Histidinol <=> L-Histidinal. L-Histidinol + NAD+ <=> L-Histidinal + NADH + H+ (R03012, EC 1.1.1.23). Catalysed by histidinol dehydrogenase: hisD (CUC76_24060).
Step 10: L-Histidinal <=> L-Histidine. L-Histidinal + H2O + NAD+ <=> L-Histidine + NADH + H+ (R01163, EC 1.1.1.23). Catalysed by histidinol dehydrogenase: hisD.

Reaction sequence 11:
Step 1: UDP-N-acetyl-alpha-D-glucosamine <=> UDP-3-O-(3-hydroxytetradecanoyl)-N-acetylglucosamine. (3R)-3-Hydroxytetradecanoyl-[acyl-carrier protein] + UDP-N-acetyl-alpha-D-glucosamine <=> Acyl-carrier protein + UDP-3-O-(3-hydroxytetradecanoyl)-N-acetylglucosamine (R04567, EC 2.3.1.129). Catalysed by UDP-N-acetylglucosamine acyltransferase: CUC76_10640.
Step 2: UDP-3-O-(3-hydroxytetradecanoyl)-N-acetylglucosamine <=> UDP-3-O-(3-hydroxytetradecanoyl)-D-glucosamine. UDP-3-O-(3-hydroxytetradecanoyl)-N-acetylglucosamine + H2O <=> UDP-3-O-(3-hydroxytetradecanoyl)-D-glucosamine + Acetate (R04587, EC 3.5.1.108). Catalysed by UDP-3-O-[3-hydroxymyristoyl] N-acetylglucosamine deacetylase: lpxC (CUC76_11135).
Step 3: UDP-3-O-(3-hydroxytetradecanoyl)-D-glucosamine <=> UDP-2,3-bis(3-hydroxytetradecanoyl)glucosamine. UDP-3-O-(3-hydroxytetradecanoyl)-D-glucosamine + (3R)-3-Hydroxytetradecanoyl-[acyl-carrier protein] <=> UDP-2,3-bis(3-hydroxytetradecanoyl)glucosamine + Acyl-carrier protein (R04550, EC 2.3.1.191). Catalysed by UDP-3-O-[3-hydroxymyristoyl] glucosamine N-acyltransferase: lpxD (CUC76_10650).
Step 4: UDP-2,3-bis(3-hydroxytetradecanoyl)glucosamine <=> Lipid X. UDP-2,3-bis(3-hydroxytetradecanoyl)glucosamine + H2O <=> UMP + Lipid X (R04549, EC 3.6.1.54). Catalysed by UDP-2,3-diacylglucosamine hydrolase: lpxH (CUC76_09060).
Step 5: UDP-2,3-bis(3-hydroxytetradecanoyl)glucosamine + Lipid X <=> Lipid A disaccharide. UDP-2,3-bis(3-hydroxytetradecanoyl)glucosamine + Lipid X <=> UDP + Lipid A disaccharide (R04606, EC 2.4.1.182). Catalysed by lipid-A-disaccharide synthase: CUC76_10635.
Step 6: Lipid A disaccharide <=> 2,3,2'3'-Tetrakis(3-hydroxytetradecanoyl)-D-glucosaminyl-1,6-beta-D-glucosamine 1,4'-bisphosphate. ATP + Lipid A disaccharide <=> ADP + 2,3,2'3'-Tetrakis(3-hydroxytetradecanoyl)-D-glucosaminyl-1,6-beta-D-glucosamine 1,4'-bisphosphate (R04657, EC 2.7.1.130). Catalysed by tetraacyldisaccharide 4'-kinase: CUC76_06590.
Step 7: 2,3,2'3'-Tetrakis(3-hydroxytetradecanoyl)-D-glucosaminyl-1,6-beta-D-glucosamine 1,4'-bisphosphate <=> 3-Deoxy-D-manno-octulosonyl-lipid IV(A). 2,3,2'3'-Tetrakis(3-hydroxytetradecanoyl)-D-glucosaminyl-1,6-beta-D-glucosamine 1,4'-bisphosphate + CMP-3-deoxy-D-manno-octulosonate <=> 3-Deoxy-D-manno-octulosonyl-lipid IV(A) + CMP (R04658, EC 2.4.99.12). Catalysed by 3-deoxy-D-manno-octulosonic-acid transferase: CUC76_16255.
Step 8: 3-Deoxy-D-manno-octulosonyl-lipid IV(A) <=> KDO2-lipid IVA. 3-Deoxy-D-manno-octulosonyl-lipid IV(A) + CMP-3-deoxy-D-manno-octulosonate <=> KDO2-lipid IVA + CMP (R05074, EC 2.4.99.13). Catalysed by 3-deoxy-D-manno-octulosonic-acid transferase: CUC76_16255.
Step 9: KDO2-lipid IVA <=> Lauroyl-KDO2-lipid IV(A). Dodecanoyl-[acyl-carrier protein] + KDO2-lipid IVA <=> Lauroyl-KDO2-lipid IV(A) + Acyl-carrier protein (R05146, EC 2.3.1.241). Catalysed by Kdo2-lipid IVA lauroyltransferase/acyltransferase: CUC76_05900, CUC76_09000.
Step 10: Lauroyl-KDO2-lipid IV(A) <=> KDO2-lipid A. Tetradecanoyl-[acp] + Lauroyl-KDO2-lipid IV(A) <=> KDO2-lipid A + Acyl-carrier protein (R05075, EC 2.3.1.243). Catalysed by lauroyl-Kdo2-lipid IVA myristoyltransferase: msbB (CUC76_24650).

Reaction sequence 12:
Step 1: alpha-D-Glucose <=> alpha-D-Glucose 6-phosphate. ATP + alpha-D-Glucose <=> ADP + alpha-D-Glucose 6-phosphate (R01786, EC 2.7.1.2). Catalysed by glucokinase: CUC76_22605.
Step 2: alpha-D-Glucose 6-phosphate <=> D-Fructose 6-phosphate. Reaction R13199 (CUC76_14035), as in step 9 of reaction sequence 6.
Step 3: D-Fructose 6-phosphate <=> D-Fructose 1,6-bisphosphate. ATP + D-Fructose 6-phosphate <=> ADP + D-Fructose 1,6-bisphosphate (R00756, EC 2.7.1.11). Catalysed by 6-phosphofructokinase 1: pfkA (CUC76_15000), CUC76_15165; 6-phosphofructokinase 2: CUC76_25570.
Step 4: D-Fructose 1,6-bisphosphate <=> Glycerone phosphate + D-Glyceraldehyde 3-phosphate (R01068, EC 4.1.2.13). Catalysed by fructose-bisphosphate aldolase, class II: fba (CUC76_09845), CUC76_15150, CUC76_19520; fructose-bisphosphate aldolase, class I: CUC76_23735.
Step 5: Glycerone phosphate <=> D-Glyceraldehyde 3-phosphate. D-Glyceraldehyde 3-phosphate <=> Glycerone phosphate (R01015, EC 5.3.1.1). Catalysed by triosephosphate isomerase (TIM): CUC76_16115.
Step 6: D-Glyceraldehyde 3-phosphate <=> 3-Phospho-D-glyceroyl phosphate. D-Glyceraldehyde 3-phosphate + Orthophosphate + NAD+ <=> 3-Phospho-D-glyceroyl phosphate + NADH + H+ (R01061, EC 1.2.1.12). Catalysed by glyceraldehyde 3-phosphate dehydrogenase (phosphorylating): gap (CUC76_03505), CUC76_04715.
Step 7: 3-Phospho-D-glyceroyl phosphate <=> 3-Phospho-D-glycerate. ATP + 3-Phospho-D-glycerate <=> ADP + 3-Phospho-D-glyceroyl phosphate (R01512, EC 2.7.2.3). Catalysed by phosphoglycerate kinase: pgk (CUC76_19515).
Step 8: 3-Phospho-D-glycerate <=> 2-Phospho-D-glycerate. 2-Phospho-D-glycerate <=> 3-Phospho-D-glycerate (R01518, EC 5.4.2.11, 5.4.2.12). Catalysed by 2,3-bisphosphoglycerate-dependent phosphoglycerate mutase: CUC76_07545; 2,3-bisphosphoglycerate-independent phosphoglycerate mutase: CUC76_16340; 2,3-bisphosphoglycerate-dependent phosphoglycerate mutase: CUC76_11720.
Step 9: 2-Phospho-D-glycerate <=> Phosphoenolpyruvate. 2-Phospho-D-glycerate <=> Phosphoenolpyruvate + H2O (R00658, EC 4.2.1.11). Catalysed by enolase 1/2/3: CUC76_20640.
Step 10: Phosphoenolpyruvate <=> Pyruvate. ATP + Pyruvate <=> ADP + Phosphoenolpyruvate (R00200, EC 2.7.1.40). Catalysed by pyruvate kinase: CUC76_00325, pyk (CUC76_24675).

Reaction sequence 13:
Step 1: L-Aspartate <=> 4-Phospho-L-aspartate. ATP + L-Aspartate <=> ADP + 4-Phospho-L-aspartate (R00480, EC 2.7.2.4). Catalysed by aspartate kinase: CUC76_14045; bifunctional aspartokinase / homoserine dehydrogenase 1: CUC76_11665; bifunctional aspartokinase / homoserine dehydrogenase 2: metL (CUC76_14945).
Step 2: 4-Phospho-L-aspartate <=> L-Aspartate 4-semialdehyde. L-Aspartate 4-semialdehyde + Orthophosphate + NADP+ <=> 4-Phospho-L-aspartate + NADPH + H+ (R02291, EC 1.2.1.11). Catalysed by aspartate-semialdehyde dehydrogenase: asd (CUC76_02270), asd (CUC76_17270).
Step 3: L-Aspartate 4-semialdehyde <=> (2S,4S)-4-Hydroxy-2,3,4,5-tetrahydrodipicolinate. L-Aspartate 4-semialdehyde + Pyruvate <=> (2S,4S)-4-Hydroxy-2,3,4,5-tetrahydrodipicolinate + H2O (R10147, EC 4.3.3.7). Catalysed by 4-hydroxy-tetrahydrodipicolinate synthase: CUC76_22305, CUC76_24460.
Step 4: (2S,4S)-4-Hydroxy-2,3,4,5-tetrahydrodipicolinate <=> 2,3,4,5-Tetrahydrodipicolinate. 2,3,4,5-Tetrahydrodipicolinate + NAD+ + H2O <=> (2S,4S)-4-Hydroxy-2,3,4,5-tetrahydrodipicolinate + NADH + H+ (R04198, EC 1.17.1.8). Catalysed by 4-hydroxy-tetrahydrodipicolinate reductase: CUC76_11480. Alternatively: 2,3,4,5-Tetrahydrodipicolinate + NADP+ + H2O <=> (2S,4S)-4-Hydroxy-2,3,4,5-tetrahydrodipicolinate + NADPH + H+ (R04199, EC 1.17.1.8). Catalysed by 4-hydroxy-tetrahydrodipicolinate reductase: CUC76_11480.
Step 5: 2,3,4,5-Tetrahydrodipicolinate <=> N-Succinyl-2-L-amino-6-oxoheptanedioate. Succinyl-CoA + 2,3,4,5-Tetrahydrodipicolinate + H2O <=> CoA + N-Succinyl-2-L-amino-6-oxoheptanedioate (R04365, EC 2.3.1.117). Catalysed by 2,3,4,5-tetrahydropyridine-2,6-dicarboxylate N-succinyltransferase: dapD (CUC76_10720).
Step 6: N-Succinyl-2-L-amino-6-oxoheptanedioate <=> N-Succinyl-LL-2,6-diaminoheptanedioate. N-Succinyl-LL-2,6-diaminoheptanedioate + 2-Oxoglutarate <=> N-Succinyl-2-L-amino-6-oxoheptanedioate + L-Glutamate (R04475, EC 2.6.1.17). Catalysed by acetylornithine/N-succinyldiaminopimelate aminotransferase: CUC76_17540.
Step 7: N-Succinyl-LL-2,6-diaminoheptanedioate <=> LL-2,6-Diaminoheptanedioate. N-Succinyl-LL-2,6-diaminoheptanedioate + H2O <=> Succinate + LL-2,6-Diaminoheptanedioate (R02734, EC 3.5.1.18). Catalysed by succinyl-diaminopimelate desuccinylase: CUC76_22340.
Step 8: LL-2,6-Diaminoheptanedioate <=> meso-2,6-Diaminoheptanedioate (R02735, EC 5.1.1.7). Catalysed by diaminopimelate epimerase: CUC76_01600, CUC76_14570.
Step 9: meso-2,6-Diaminoheptanedioate <=> L-Lysine. meso-2,6-Diaminoheptanedioate <=> L-Lysine + CO2 (R00451, EC 4.1.1.20). Catalysed by diaminopimelate decarboxylase: CUC76_20035.

Reaction sequence 14 (genes listed for only part of it):
Step 1: L-Aspartate <=> 4-Phospho-L-aspartate. Reaction R00480 (CUC76_14045, CUC76_11665, metL), as in step 1 of reaction sequence 13.
Step 2: 4-Phospho-L-aspartate <=> L-Aspartate 4-semialdehyde. Reaction R02291 (asd), as in step 2 of reaction sequence 13.
Step 3: L-Aspartate 4-semialdehyde <=> L-Homoserine. L-Homoserine + NAD+ <=> L-Aspartate 4-semialdehyde + NADH + H+ (R01773, EC 1.1.1.3). Catalysed by bifunctional aspartokinase / homoserine dehydrogenase 1: CUC76_11665; bifunctional aspartokinase / homoserine dehydrogenase 2: metL. Alternatively: L-Homoserine + NADP+ <=> L-Aspartate 4-semialdehyde + NADPH + H+ (R01775, EC 1.1.1.3). Catalysed by bifunctional aspartokinase / homoserine dehydrogenase 1: CUC76_11665; bifunctional aspartokinase / homoserine dehydrogenase 2: metL.
Step 4: L-Homoserine <=> O-Succinyl-L-homoserine. Succinyl-CoA + L-Homoserine <=> CoA + O-Succinyl-L-homoserine (R01777, EC 2.3.1.46). Catalysed by homoserine O-succinyltransferase/O-acetyltransferase: CUC76_14110.
Step 5: O-Succinyl-L-homoserine <=> L-Cystathionine. O-Succinyl-L-homoserine + L-Cysteine <=> L-Cystathionine + Succinate (R03260, EC 2.5.1.48). Catalysed by cystathionine gamma-synthase: CUC76_14950.
Step 6: From the product of step 3: L-Homoserine <=> O-Phospho-L-homoserine. ATP + L-Homoserine <=> ADP + O-Phospho-L-homoserine (R01771, EC 2.7.1.39). Catalysed by homoserine kinase: CUC76_11660.
Step 7: O-Phospho-L-homoserine <=> L-Cystathionine. Reaction R13363. No gene is listed for this step.
Step 8: L-Cystathionine <=> L-Homocysteine. L-Cystathionine + H2O <=> L-Homocysteine + Ammonia + Pyruvate (R01286, EC 4.4.1.13). Catalysed by cysteine-S-conjugate beta-lyase: CUC76_19160; cysteine-S-conjugate beta-lyase: CUC76_03460.
Step 9: L-Homocysteine <=> L-Methionine. 5-Methyltetrahydrofolate + L-Homocysteine <=> Tetrahydrofolate + L-Methionine (R00946, EC 2.1.1.13). Catalysed by 5-methyltetrahydrofolate--homocysteine methyltransferase: CUC76_14085. Alternatively: 5-Methyltetrahydropteroyltri-L-glutamate + L-Homocysteine <=> Tetrahydropteroyltri-L-glutamate + L-Methionine (R04405, EC 2.1.1.14). Catalysed by 5-methyltetrahydropteroyltriglutamate--homocysteine methyltransferase: CUC76_00220, CUC76_14485.

Reaction sequence 15:
Step 1: Cob(II)yrinate a,c diamide <=> Adenosyl cobyrinate a,c diamide. 2 ATP + 2 Cob(II)yrinate a,c diamide + [Reduced NADPH---hemoprotein reductase] <=> 2 Triphosphate + 2 Adenosyl cobyrinate a,c diamide + [Oxidized NADPH---hemoprotein reductase] (R12184, EC 2.5.1.17). Catalysed by cob(I)alamin adenosyltransferase: cobO (CUC76_04370).
Step 2: Adenosyl cobyrinate a,c diamide <=> Adenosyl cobyrinate hexaamide. Adenosyl cobyrinate a,c diamide + 4 L-Glutamine + 4 ATP + 4 H2O <=> Adenosyl cobyrinate hexaamide + 4 L-Glutamate + 4 Orthophosphate + 4 ADP (R05225, EC 6.3.5.10). Catalysed by adenosylcobyric acid synthase: CUC76_20390.
Step 3: Adenosyl cobyrinate hexaamide <=> Adenosyl cobinamide. ATP + Adenosyl cobyrinate hexaamide + (R)-1-Aminopropan-2-ol <=> ADP + Orthophosphate + Adenosyl cobinamide (R07302, EC 6.3.1.10). Catalysed by adenosylcobinamide-phosphate synthase: CUC76_20315.
Step 4: Adenosyl cobinamide <=> Adenosyl cobinamide phosphate. Adenosyl cobinamide + ATP <=> Adenosyl cobinamide phosphate + ADP (R05221, EC 2.7.1.156). Catalysed by adenosylcobinamide kinase / adenosylcobinamide-phosphate guanylyltransferase: CUC76_20395. Alternatively: Adenosyl cobinamide + GTP <=> Adenosyl cobinamide phosphate + GDP (R06558, EC 2.7.1.156). Catalysed by adenosylcobinamide kinase / adenosylcobinamide-phosphate guanylyltransferase: CUC76_20395.

The pathway described above: Metabolic pathways - Enterobacteriaceae bacterium S05
KEGG pathway ebu01100
